Aminobenzoate degradation in Clostridium thermocellum (strain ATCC 27405 / DSM 1237)
Subsystem of Path2Models BMID000000141509, a genome-scale metabolic model of Clostridium thermocellum (strain ATCC 27405 / DSM 1237). It holds 7 reactions and 1 gene.
The model assigns no subsystems; reactions are grouped by the KEGG pathway of their KEGG reaction, so a group may be only a fragment of its pathway. Arrows are two-way because the pipeline did not curate directions.

1. (S)-3-Hydroxybutanoyl-CoA hydro-lyase, EC 4.2.1.-, 4.2.1.116, 4.2.1.17, 4.2.1.55
   H2O + crotonoyl-CoA(4-) <-> (S)-3-hydroxybutanoyl-CoA(4-)  (intracellular)
   Genes: MetaCyc_GIW8_1603_MONOMER

2. R07833, EC 2.3.1.-
   CoA + 3-hydroxy-5- oxohexanoyl-CoA <-> acetyl-CoA(4-) + (S)-3-hydroxybutanoyl-CoA(4-)  (intracellular)

3. 3-hydroxy-5-oxohexanoyl-CoA:acetate CoA-transferase, EC 2.8.3.-, 2.8.3.8
   acetate + 3-hydroxy-5- oxohexanoyl-CoA <-> acetyl-CoA(4-) + 3-hydroxy-5-oxohexanoate  (intracellular)

4. R07831, EC 3.7.1.-
   H2O + Dihydrophloroglucinol <-> H(+) + 3-hydroxy-5-oxohexanoate  (intracellular)

5. Gallate carboxy-lyase, EC 4.1.1.59
   H(+) + gallate <-> CO(2) + pyrogallol  (intracellular)

6. 1,2,3,5-Tetrahydroxybenzene:1,2,3-trihydroxybenzene hydroxytransferase, EC 1.97.1.2
   pyrogallol + 1,2,3,5-tetrahydroxybenzene <-> phloroglucinol + 1,2,3,5-tetrahydroxybenzene  (intracellular)

7. dihydrophloroglucinol:NADP+ oxidoreductase, EC 1.3.1.57
   H(+) + phloroglucinol + NADPH <-> Dihydrophloroglucinol + NADP(+)  (intracellular)